Pathway: 2-Oxocarboxylic acid metabolism - Tenacibaculum platacis
KEGG pathway tplt01210
Organism: Tenacibaculum platacis (Prokaryotes > Bacteria > Bacteroidota > Tenacibaculum)
The steps and any description are KEGG's general ones. This genome's genes are matched to them by orthology.
Only part of this genome's gene assignments is listed here.
Class: Pathway map

## Citrate cycle, first carbon oxidation, oxaloacetate => 2-oxoglutarate (module M00010, complete in this genome)
(1) Oxaloacetate + Acetyl-CoA => Citrate. Citrate + CoA <=> Acetyl-CoA + H2O + Oxaloacetate (R00351, EC 2.3.3.1). Catalysed by citrate synthase: gltA (T19A05C_3351).
(2) Citrate => Isocitrate. Reaction R01325 then R01900 or R01324.
(3) Isocitrate => 2-Oxoglutarate. Isocitrate + NADP+ <=> Oxalosuccinate + NADPH + H+ (R01899, EC 1.1.1.42). Catalysed by isocitrate dehydrogenase: icd (T19A05C_0131). Then: Oxalosuccinate <=> 2-Oxoglutarate + CO2 (R00268, EC 1.1.1.42). Catalysed by isocitrate dehydrogenase: icd. Alternatively: Isocitrate + NADP+ <=> 2-Oxoglutarate + CO2 + NADPH + H+ (R00267, EC 1.1.1.42). Catalysed by isocitrate dehydrogenase: icd.

## Leucine biosynthesis, 2-oxoisovalerate => 2-oxoisocaproate (module M00432, complete in this genome)
(1) 3-Methyl-2-oxobutanoic acid + Acetyl-CoA => alpha-Isopropylmalate. Reaction R01213.
(2) alpha-Isopropylmalate => (2R,3S)-3-Isopropylmalate. alpha-Isopropylmalate <=> 2-Isopropylmaleate + H2O (R03968, EC 4.2.1.33). Catalysed by 3-isopropylmalate/(R)-2-methylmalate dehydratase large subunit: leuC (T19A05C_1037); 3-isopropylmalate/(R)-2-methylmalate dehydratase small subunit: leuD (T19A05C_1036). Then: (2R,3S)-3-Isopropylmalate <=> 2-Isopropylmaleate + H2O (R04001, EC 4.2.1.33). Catalysed by 3-isopropylmalate/(R)-2-methylmalate dehydratase large subunit: leuC; 3-isopropylmalate/(R)-2-methylmalate dehydratase small subunit: leuD.
(3) (2R,3S)-3-Isopropylmalate => 4-Methyl-2-oxopentanoate. (2R,3S)-3-Isopropylmalate + NAD+ <=> (2S)-2-Isopropyl-3-oxosuccinate + NADH + H+ (R04426, EC 1.1.1.85). Catalysed by 3-isopropylmalate dehydrogenase: leuB (T19A05C_1035). Then: 4-Methyl-2-oxopentanoate + CO2 <=> (2S)-2-Isopropyl-3-oxosuccinate (R01652). Non-enzymatic.

## Valine/isoleucine biosynthesis, pyruvate => valine / 2-oxobutanoate => isoleucine (module M00019, partly present)
(1) Pyruvate => (S)-2-Acetolactate. Reaction R00226.
(2) (S)-2-Acetolactate <=> 3-Hydroxy-3-methyl-2-oxobutanoic acid (R05071, EC 1.1.1.86). Catalysed by ketol-acid reductoisomerase: ilvC (T19A05C_1026).
(3) 3-Hydroxy-3-methyl-2-oxobutanoic acid => (R)-2,3-Dihydroxy-3-methylbutanoate. (R)-2,3-Dihydroxy-3-methylbutanoate + NADP+ <=> 3-Hydroxy-3-methyl-2-oxobutanoic acid + NADPH + H+ (R04440, EC 1.1.1.86). Catalysed by ketol-acid reductoisomerase: ilvC.
* Alternative to steps 2-3: (S)-2-Acetolactate => (R)-2,3-Dihydroxy-3-methylbutanoate. (R)-2,3-Dihydroxy-3-methylbutanoate + NADP+ <=> (S)-2-Acetolactate + NADPH + H+ (R04439, EC 1.1.1.86). Catalysed by ketol-acid reductoisomerase: ilvC.
(4) (R)-2,3-Dihydroxy-3-methylbutanoate => 3-Methyl-2-oxobutanoic acid. (R)-2,3-Dihydroxy-3-methylbutanoate <=> 3-Methyl-2-oxobutanoic acid + H2O (R04441, EC 4.2.1.9). Catalysed by dihydroxy-acid dehydratase: ilvD (T19A05C_1029).
(5) 3-Methyl-2-oxobutanoic acid <=> L-Valine. Reaction R01214.
(6) New starting compound: 2-Oxobutanoate => (S)-2-Aceto-2-hydroxybutanoate. Reaction R08648.
(7) (S)-2-Aceto-2-hydroxybutanoate <=> (R)-3-Hydroxy-3-methyl-2-oxopentanoate (R05069, EC 1.1.1.86). Catalysed by ketol-acid reductoisomerase: ilvC.
(8) (R)-3-Hydroxy-3-methyl-2-oxopentanoate => (R)-2,3-Dihydroxy-3-methylpentanoate. (R)-2,3-Dihydroxy-3-methylpentanoate + NADP+ <=> (R)-3-Hydroxy-3-methyl-2-oxopentanoate + NADPH + H+ (R05068, EC 1.1.1.86). Catalysed by ketol-acid reductoisomerase: ilvC.
(9) (R)-2,3-Dihydroxy-3-methylpentanoate => (S)-3-Methyl-2-oxopentanoic acid. (R)-2,3-Dihydroxy-3-methylpentanoate <=> (S)-3-Methyl-2-oxopentanoic acid + H2O (R05070, EC 4.2.1.9). Catalysed by dihydroxy-acid dehydratase: ilvD.
(10) (S)-3-Methyl-2-oxopentanoic acid <=> L-Isoleucine. Reaction R02199.

## Ornithine biosynthesis, glutamate => ornithine (module M00028, partly present)
(1) L-Glutamate => N-Acetyl-L-glutamate. Reaction R00259.
(2) N-Acetyl-L-glutamate => N-Acetyl-L-glutamate 5-phosphate. ATP + N-Acetyl-L-glutamate <=> ADP + N-Acetyl-L-glutamate 5-phosphate (R02649, EC 2.7.2.8). Catalysed by acetylglutamate kinase: argB (T19A05C_0328).
(3) N-Acetyl-L-glutamate 5-phosphate => N-Acetyl-L-glutamate 5-semialdehyde. N-Acetyl-L-glutamate 5-semialdehyde + Orthophosphate + NADP+ <=> N-Acetyl-L-glutamate 5-phosphate + NADPH + H+ (R03443, EC 1.2.1.38). Catalysed by N-acetyl-gamma-glutamyl-phosphate reductase: argC (T19A05C_0332).
(4) N-Acetyl-L-glutamate 5-semialdehyde => N-Acetylornithine. Reaction R02283.
(5) N-Acetylornithine => L-Ornithine. N-Acetylornithine + H2O <=> Acetate + L-Ornithine (R00669, EC 3.5.1.16). Catalysed by acetylornithine deacetylase: T19A05C_0327.

## Isoleucine biosynthesis, pyruvate => 2-oxobutanoate (module M00535, partly present)
(1) Pyruvate => (R)-2-Methylmalate. Reaction R07399.
(2) (R)-2-Methylmalate => 2-Methylmaleate. (R)-2-Methylmalate <=> 2-Methylmaleate + H2O (R03896, EC 4.2.1.35). Catalysed by 3-isopropylmalate/(R)-2-methylmalate dehydratase large subunit: leuC; 3-isopropylmalate/(R)-2-methylmalate dehydratase small subunit: leuD.
(3) 2-Methylmaleate => D-erythro-3-Methylmalate. 2-Methylmaleate + H2O <=> D-erythro-3-Methylmalate (R03898, EC 4.2.1.35). Catalysed by 3-isopropylmalate/(R)-2-methylmalate dehydratase large subunit: leuC; 3-isopropylmalate/(R)-2-methylmalate dehydratase small subunit: leuD.
(4) D-erythro-3-Methylmalate => 2-Oxobutanoate. 2-Oxobutanoate + CO2 + NADH + H+ <=> D-erythro-3-Methylmalate + NAD+ (R00994, EC 1.1.1.85). Catalysed by 3-isopropylmalate dehydrogenase: leuB.

## Further reactions
* 4-Phospho-L-aspartate => L-Aspartate 4-semialdehyde. L-Aspartate 4-semialdehyde + Orthophosphate + NADP+ <=> 4-Phospho-L-aspartate + NADPH + H+ (R02291, EC 1.2.1.11). Catalysed by aspartate-semialdehyde dehydrogenase: asd (T19A05C_2519).
* 2-Oxoglutarate => Succinyl-CoA. 2-Oxoglutarate + CoA + NAD+ <=> Succinyl-CoA + CO2 + NADH + H+ (R08549, EC 1.2.1.105). Catalysed by 2-oxoglutarate dehydrogenase E1 component: sucA (T19A05C_2031); dihydrolipoyl dehydrogenase: lpdA (T19A05C_0227), odhL (T19A05C_3090).
* 2-Oxoadipate => Glutaryl-CoA. 2-Oxoadipate + CoA + NAD+ <=> Glutaryl-CoA + CO2 + NADH + H+ (R01933, EC 1.2.1.-). Catalysed by dihydrolipoyl dehydrogenase: lpdA, odhL.
* Pyruvate => Acetyl-CoA. Pyruvate + CoA + NAD+ <=> Acetyl-CoA + CO2 + NADH + H+ (R00209, EC 1.2.1.104). Catalysed by pyruvate dehydrogenase E1 component subunit alpha: pdhA (T19A05C_3400); dihydrolipoyl dehydrogenase: lpdA, odhL; pyruvate dehydrogenase E2 component (dihydrolipoyllysine-residue acetyltransferase): pdhC (T19A05C_3399).
* 3-Methyl-2-oxobutanoic acid => 2-Methylpropanoyl-CoA. 3-Methyl-2-oxobutanoic acid + CoA + NAD+ <=> 2-Methylpropanoyl-CoA + CO2 + NADH + H+ (R01210, EC 1.2.1.25). Catalysed by dihydrolipoyl dehydrogenase: lpdA, odhL.
* (S)-3-Methyl-2-oxopentanoic acid => (S)-2-Methylbutanoyl-CoA. (S)-3-Methyl-2-oxopentanoic acid + CoA + NAD+ <=> (S)-2-Methylbutanoyl-CoA + CO2 + NADH + H+ (R03171, EC 1.2.1.25). Catalysed by dihydrolipoyl dehydrogenase: lpdA, odhL.
* alpha-Isopropylmalate => (2R,3S)-3-Isopropylmalate. (2R,3S)-3-Isopropylmalate <=> alpha-Isopropylmalate (R10170, EC 4.2.1.33). Catalysed by 3-isopropylmalate/(R)-2-methylmalate dehydratase large subunit: leuC; 3-isopropylmalate/(R)-2-methylmalate dehydratase small subunit: leuD.
* (2R,3S)-3-Isopropylmalate => 4-Methyl-2-oxopentanoate. (2R,3S)-3-Isopropylmalate + NAD+ <=> 4-Methyl-2-oxopentanoate + CO2 + NADH + H+ (R10052, EC 1.1.1.85). Catalysed by 3-isopropylmalate dehydrogenase: leuB.
* 4-Methyl-2-oxopentanoate => 3-Methylbutanoyl-CoA. 4-Methyl-2-oxopentanoate + CoA + NAD+ <=> 3-Methylbutanoyl-CoA + CO2 + NADH + H+ (R01651, EC 1.2.1.25). Catalysed by dihydrolipoyl dehydrogenase: lpdA, odhL.
* 2-(2'-Methylthio)ethylmalic acid <=> 3-(2'-Methylthio)ethylmalic acid (R08620, EC 4.2.1.170). Catalysed by 3-isopropylmalate/(R)-2-methylmalate dehydratase large subunit: leuC.
* 2-(3'-Methylthio)propylmalic acid <=> 3-(3'-Methylthio)propylmalic acid (R08624, EC 4.2.1.170). Catalysed by 3-isopropylmalate/(R)-2-methylmalate dehydratase large subunit: leuC.
* 2-(4'-Methylthio)butylmalic acid <=> 3-(4'-Methylthio)butylmalic acid (R08628, EC 4.2.1.170). Catalysed by 3-isopropylmalate/(R)-2-methylmalate dehydratase large subunit: leuC.
* 2-(5'-Methylthio)pentylmalic acid <=> 3-(5'-Methylthio)pentylmalic acid (R08634, EC 4.2.1.170). Catalysed by 3-isopropylmalate/(R)-2-methylmalate dehydratase large subunit: leuC.
* 2-(6'-Methylthio)hexylmalic acid <=> 3-(6'-Methylthio)hexylmalic acid (R08641, EC 4.2.1.170). Catalysed by 3-isopropylmalate/(R)-2-methylmalate dehydratase large subunit: leuC.
* 2-(7'-Methylthio)heptylmalic acid <=> 3-(7'-Methylthio)heptylmalic acid (R08645, EC 4.2.1.170). Catalysed by 3-isopropylmalate/(R)-2-methylmalate dehydratase large subunit: leuC.

## Modules complete in this genome
* Citrate cycle, first carbon oxidation, oxaloacetate => 2-oxoglutarate (M00010)
* Citrate cycle, second carbon oxidation, 2-oxoglutarate => oxaloacetate (M00011)
* Leucine biosynthesis, 2-oxoisovalerate => 2-oxoisocaproate (M00432)
